A KEGG organism pathway
Organism: Rhodococcus sp. PAMC28707 (Prokaryotes > Bacteria > Actinomycetota > Rhodococcus)
Derived from the reference map by orthology, which does not show that the pathway is active here.
Only part of this genome's gene assignments is listed here.

[Reactions]
* Ubiquinone + NADH + H+ => Ubiquinol + NAD+. Ubiquinone + NADH + H+ + 4 H+ <=> Ubiquinol + NAD+ + 4 H+ (R11945, EC 7.1.1.2). Catalysed by NADH-quinone oxidoreductase subunit F: nuoF (E5720_01725); NADH-quinone oxidoreductase subunit H: nuoH (E5720_01735); NADH-quinone oxidoreductase subunit I: nuoI (E5720_01740); NADH-quinone oxidoreductase subunit K: nuoK (E5720_01750).

[Other genes on the map]
* atpD (E5720_15765): F-type H+/Na+-transporting ATPase subunit beta [K02112; EC 7.1.2.2, 7.2.2.1]
* ctaD (E5720_02670): cytochrome c oxidase subunit I [K02274; EC 7.1.1.9]
* ctaD (E5720_03700): cytochrome c oxidase subunit I [K02274; EC 7.1.1.9]

The pathway described above: Oxidative phosphorylation - Rhodococcus sp. PAMC28707
KEGG pathway rhpc00190
Class: Metabolism > Energy metabolism

[Modules complete in this genome]
* NADH:quinone oxidoreductase, prokaryotes (M00144)
* Cytochrome c oxidase, prokaryotes (M00155)
* F-type ATPase, prokaryotes and chloroplasts (M00157)
